2702.471 (emmamglass/bacterialvaginosis_interactions): Phenylalanine metabolism
Organism: Gardnerella vaginalis
6 reactions and 5 genes.
The model file names no subsystems; reactions are grouped by the subsystem or pathway that their identifiers have in BiGG, VMH, KEGG or MetaCyc, so a group may be only a fragment of its pathway.
Gene identifiers with a prefix, such as lagg:B0E33_10030, appear to be sequence matches in KEGG and can belong to other species.

reaction | equation | compartment | EC | gene rule | PMID
rxn32389_c: 2-phenylacetamide amidohydrolase | 2-Phenylacetamide + H2O + H+ <-> NH3 + PACT | cytosol | 3.5.1.4 | lagg:B0E33_10030 | -
rxn30045_c: Phenylacetate-Coa Ligase | PACT + ATP + CoA -> Phenylacetyl-CoA + PPi + AMP + 2 H+ | cytosol | 6.2.1.30 | dwd:DSCW_47150 | -
rxn01004_c: Phenylpyruvate keto-enol-isomerase | Phenylpyruvate <-> enol-Phenylpyruvate | cytosol | 5.3.2.1 | pmf:P9303_17651 | -
rxn32711_c: Acetaldehyde Dehydrogenase (Acetylating) | Acetaldehyde + NAD + CoA <-> NADH + Acetyl-CoA + H+ | cytosol | 1.2.1.10 | gvh:HMPREF9231_0240 | -
rxn38254_c: Phenylalanine Transaminase | L-Glutamate + Phenylpyruvate <-> 2-Oxoglutarate + L-Phenylalanine | cytosol | 2.6.1.1, 2.6.1.5, 2.6.1.57 | gva:HMPREF0424_1220 | -
rxn01039_c: rxn01039 | NADH + Acetate + 2 H+ + Benzoate <-> 2 H2O + NAD + (E)-Cinnamate | cytosol | - | - | -

Genes: dwd:DSCW_47150, lagg:B0E33_10030, pmf:P9303_17651, gvh:HMPREF9231_0240, gva:HMPREF0424_1220